AGORA 1.03 Bacillus sonorensis L12: Galactose metabolism
Organism: Bacillus sonorensis L12
9 reactions and 22 genes.

reaction | equation | compartment | EC | gene rule | PMID
6-phospho-beta-galactosidase | Water + Lactose 6-phosphate -> 6-Phospho-D-galactose + beta D-glucose | cytosol | - | g.31657.CDS.4253 | -
galactose-6-phosphate isomerase | 6-Phospho-D-galactose <-> D-Tagatose 6-phosphate | cytosol | - | g.31657.CDS.4893 or g.31657.CDS.4352 or (g.31657.CDS.1524 or g.31657.CDS.2344 or g.31657.CDS.2235) | -
2-dehydro-3-deoxy-6-phosphogalactonate aldolase | 2-Dehydro-3-deoxy-D-galactonate 6-phosphate <-> Glyceraldehyde 3-phosphate + pyruvate | cytosol | 4.1.2.21, 4.1.2.55 | g.31657.CDS.4063 | -
Tagatose-bisphosphate aldolase | D-Tagatose 1,6-biphosphate <-> Dihydroxyacetone phosphate + Glyceraldehyde 3-phosphate | cytosol | 4.1.2.40 | g.31657.CDS.3765 | -
UTP-Glucose-1-Phosphate Uridylyltransferase | D-Glucose 1-phosphate + proton + UTP <-> Diphosphate + UDPglucose | cytosol | - | g.31657.CDS.1660 or g.31657.CDS.3145 | -
UDPglucose 4-Epimerase | UDPglucose <-> UDP-D-galactose(2-) | cytosol | 5.1.3.2 | g.31657.CDS.4448 or g.31657.CDS.3181 or g.31657.CDS.425 or g.31657.CDS.4478 or g.31657.CDS.1814 or g.31657.CDS.3370 | -
Galactose-1-Phosphate Uridylyltransferase | (2R,3R,4S,5R,6R)-3,4,5-trihydroxy-6-(hydroxymethyl)oxan-2-yl phosphate + proton + UTP <-> Diphosphate + UDP-D-galactose(2-) | cytosol | 2.7.7.10, 2.7.7.64 | g.31657.CDS.4542 | -
b-galactosidase | Water + Lactose -> D-Galactose + D-glucose | cytosol | 3.2.1.108, 3.2.1.23 | (g.31657.CDS.4227 or g.31657.CDS.2577 or g.31657.CDS.4621 or g.31657.CDS.2340) or (g.31657.CDS.4227 or g.31657.CDS.2577 or g.31657.CDS.4621 or g.31657.CDS.2340) | -
Galactokinase | ATP + D-Galactose -> ADP + (2R,3R,4S,5R,6R)-3,4,5-trihydroxy-6-(hydroxymethyl)oxan-2-yl phosphate + proton | cytosol | - | g.31657.CDS.4308 | -

Genes: g.31657.CDS.4253, g.31657.CDS.4063, g.31657.CDS.4893, g.31657.CDS.4352, g.31657.CDS.1524, g.31657.CDS.2344, g.31657.CDS.2235, g.31657.CDS.4308, g.31657.CDS.4542, g.31657.CDS.1660, g.31657.CDS.3145, g.31657.CDS.4227, g.31657.CDS.2577, g.31657.CDS.4621, g.31657.CDS.2340, g.31657.CDS.3765, g.31657.CDS.4448, g.31657.CDS.3181, g.31657.CDS.425, g.31657.CDS.4478, g.31657.CDS.1814, g.31657.CDS.3370